Glycine, serine and threonine metabolism in Lactobacillus selangorensis
Subsystem of Lactobacillus selangorensis strain DSM 13344 (Tjmoutinho/Lactobacillus), a genome-scale metabolic model of Lactobacillus selangorensis. It holds 12 reactions and 12 genes.
The model file names no subsystems; reactions are grouped by the subsystem or pathway that their identifiers have in BiGG, VMH, KEGG or MetaCyc, so a group may be only a fragment of its pathway.

- ATP + Glycerate ⇌ ADP + H+ + 3-Phosphoglycerate in the cytosol. ATP:(R)-glycerate 3-phosphotransferase (EC 2.7.1.31), encoded by 81857_._4_._peg_._762 or 81857_._4_._peg_._1077.
- NAD + 3-Phosphoglycerate ⇌ NADH + H+ + 3-Phosphonooxypyruvate in the cytosol. 3-Phospho-D-glycerate:NAD+ 2-oxidoreductase (EC 1.1.1.95), encoded by 81857_._4_._peg_._737.
- NADP + Glycerate ⇌ NADPH + H+ + Hydroxypyruvate in the cytosol. D-Glycerate:NADP+ 2-oxidoreductase (EC 1.1.1.79, 1.1.1.81), encoded by 81857_._4_._peg_._840 or 81857_._4_._peg_._840.
- NAD + Glycerate ⇌ NADH + H+ + Hydroxypyruvate in the cytosol. D-Glycerate:NAD+ 2-oxidoreductase (EC 1.1.1.26, 1.1.1.29, 1.1.1.81), encoded by 81857_._4_._peg_._840 or 81857_._4_._peg_._840 or 81857_._4_._peg_._840.
- ATP + L-Homoserine ⇌ ADP + H+ + O-Phospho-L-homoserine in the cytosol. ATP:L-homoserine O-phosphotransferase (EC 2.7.1.39), encoded by 81857_._4_._peg_._577.
- NADP + Choline ⇌ NADPH + H+ + Betaine aldehyde in the cytosol. rxn12191 (EC 1.1.1.-, 1.1.1.1), encoded by 81857_._4_._peg_._1367 or 81857_._4_._peg_._1656 or 81857_._4_._peg_._905.
- NAD + Choline ⇌ NADH + H+ + Betaine aldehyde in the cytosol. choline dehydrogenase (EC 1.1.1.1), encoded by 81857_._4_._peg_._1367 or 81857_._4_._peg_._1656 or 81857_._4_._peg_._905.
- NAD + L-Threonine ⇌ NADH + H+ + L-2-Amino-acetoacetate in the cytosol. L-Threonine:NAD+ oxidoreductase (EC 1.1.1.103), encoded by 81857_._4_._peg_._951 or 81857_._4_._peg_._951.
- D-Serine → NH3 + Pyruvate in the cytosol. D-serine ammonia-lyase (EC 4.3.1.18), encoded by 81857_._4_._peg_._643.
- S-Adenosyl-homocysteine + H+ + Sarcosine → S-Adenosyl-L-methionine + Glycine in the cytosol. S-Adenosyl-L-methionine:glycine N-methyltransferase (EC 2.1.1.156, 2.1.1.162, 2.1.1.20), no gene assigned.
- H2O + Glycine + 5-10-Methylenetetrahydrofolate ⇌ L-Serine + Tetrahydrofolate in the cytosol. 5,10-Methylenetetrahydrofolate:glycine hydroxymethyltransferase (EC 2.1.2.1), encoded by 81857_._4_._peg_._478.
- Glycine + L-Arginine ⇌ Ornithine + Glycocyamine in the cytosol. L-Arginine:glycine amidinotransferase (EC 2.1.4.1), encoded by 81857_._4_._peg_._1772.